One subsystem of Lactobacillus plantarum strain UBA4900 (Tjmoutinho/Lactobacillus), a genome-scale metabolic model of Lactiplantibacillus plantarum: 11 reactions and 7 genes.
The model file names no subsystems; reactions are grouped by the subsystem or pathway that their identifiers have in BiGG, VMH, KEGG or MetaCyc, so a group may be only a fragment of its pathway.

1. ATP:pantothenate 4'-phosphotransferase, EC 2.7.1.33
   ATP + PAN ⇌ ADP + H+ + 4-phosphopantothenate  (cytosol)
   Genes: 1590_._592_._peg_._1404 or 1590_._592_._peg_._1404

2. (R)-4'-Phosphopantothenate:L-cysteine ligase, EC 6.3.2.5
   CTP + L-Cysteine + 4-phosphopantothenate → PPi + CMP + 2 H+ + (R)-4'-Phosphopantothenoyl-L-cysteine  (cytosol)
   Genes: 1590_._592_._peg_._2478

3. ATP:pantothenate 4'-phosphotransferase, EC 2.7.1.33
   ATP + N-Pantothenoylcysteine ⇌ ADP + H+ + (R)-4'-Phosphopantothenoyl-L-cysteine  (cytosol)
   Genes: 1590_._592_._peg_._1404

4. N-[(R)-4'-Phosphopantothenoyl]-L-cysteine carboxy-lyase, EC 4.1.1.36
   H+ + (R)-4'-Phosphopantothenoyl-L-cysteine → CO2 + Phosphopantetheine  (cytosol)
   Genes: 1590_._592_._peg_._2478 and 1590_._592_._peg_._2478

5. ATP:pantetheine-4'-phosphate adenylyltransferase, EC 2.7.7.3
   ATP + Phosphopantetheine ⇌ PPi + Dephospho-CoA  (cytosol)
   Genes: 1590_._592_._peg_._555

6. ATP:dephospho-CoA 3'-phosphotransferase, EC 2.7.1.24
   ATP + Dephospho-CoA → ADP + CoA + H+  (cytosol)
   Genes: 1590_._592_._peg_._1430

7. ATP:pantothenate 4'-phosphotransferase, EC 2.7.1.33, 2.7.1.34
   ATP + Pantetheine ⇌ ADP + H+ + Phosphopantetheine  (cytosol)
   Genes: 1590_._592_._peg_._1404

8. (R)-4'-Phosphopantothenate:L-cysteine ligase, EC 6.3.2.5, 6.3.2.51
   ATP + L-Cysteine + 4-phosphopantothenate → PPi + AMP + 2 H+ + (R)-4'-Phosphopantothenoyl-L-cysteine  (cytosol)
   Genes: 1590_._592_._peg_._2478

9. (R)-Pantoate:NADP+ 2-oxidoreductase, EC 1.1.1.169
   NADP + Pantoate ⇌ NADPH + H+ + 2-Dehydropantoate  (cytosol)
   Genes: (1590_._592_._peg_._1395 or 1590_._592_._peg_._87) or (1590_._592_._peg_._1395 or 1590_._592_._peg_._87)

10. 5,10-Methylenetetrahydrofolate:3-methyl-2-oxobutanoate hydroxymethyltransferase, EC 2.1.2.11
   H2O + 3-Methyl-2-oxobutanoate + 5-10-Methylenetetrahydrofolate ⇌ Tetrahydrofolate + 2-Dehydropantoate  (cytosol)
   Genes: 1590_._592_._peg_._2224

11. CoA:apo-[acyl-carrier-protein] pantetheinephosphotransferase, EC 2.7.8.-, 2.7.8.7
   CoA + apo-ACP → Adenosine 3-5-bisphosphate + ACP  (cytosol)

Genes: 1590_._592_._peg_._2478, 1590_._592_._peg_._1430, 1590_._592_._peg_._555, 1590_._592_._peg_._1404, 1590_._592_._peg_._1395, 1590_._592_._peg_._87, 1590_._592_._peg_._2224

Subsystem: Pantothenate and CoA biosynthesis